Membrane Metabolism in Ethanoligenens harbinense YUAN 3
Subsystem of EMBL GEMs Ethanoligenens harbinense YUAN 3, a genome-scale metabolic model of Ethanoligenens harbinense YUAN 3. It holds 10 reactions and 2 genes.
The model file names no subsystems; reactions are grouped by the subsystem or pathway that their identifiers have in BiGG, VMH, KEGG or MetaCyc, so a group may be only a fragment of its pathway.

1. FASm220
   3 H+ + (S)-Methylmalonyl-CoA + 2 Nicotinamide adenine dinucleotide phosphate - reduced + Arachidic acid → CO2 + Coenzyme A + H2O + 2 Nicotinamide adenine dinucleotide phosphate + Methyl behenic acid  (cytosol)
   Genes: WP_013484237.1

2. FASm240
   3 H+ + (S)-Methylmalonyl-CoA + 2 Nicotinamide adenine dinucleotide phosphate - reduced + Methyl behenic acid → CO2 + Coenzyme A + H2O + 2 Nicotinamide adenine dinucleotide phosphate + Dimethyl lignoceric acid  (cytosol)
   Genes: WP_013484237.1

3. FASm260
   3 H+ + (S)-Methylmalonyl-CoA + 2 Nicotinamide adenine dinucleotide phosphate - reduced + Dimethyl lignoceric acid → CO2 + Coenzyme A + H2O + 2 Nicotinamide adenine dinucleotide phosphate + Tri-methyl hexacosanoate  (cytosol)
   Genes: WP_013484237.1

4. FASm280
   3 H+ + (S)-Methylmalonyl-CoA + 2 Nicotinamide adenine dinucleotide phosphate - reduced + Tri-methyl hexacosanoate → CO2 + Coenzyme A + H2O + 2 Nicotinamide adenine dinucleotide phosphate + Tetra-methyl octacosanoate  (cytosol)
   Genes: WP_013484237.1

5. PDIMAS
   2 H+ + 2 Tetra-methyl octacosanoate + Phthiocerol A → 2 H2O + Phthiocerol dimycocerosate A (Mtb)  (cytosol)
   Genes: WP_013484236.1

6. ARACHTA
   Acyl carrier protein + Arachidyl coenzyme A ⇌ Coenzyme A + Eicosanoyl-ACP (n-C20:0)  (cytosol)

7. PREPTHS
   14 H+ + 2 Malonyl-CoA + 2 (S)-Methylmalonyl-CoA + 10 Nicotinamide adenine dinucleotide phosphate - reduced + Eicosanoyl-ACP (n-C20:0) → 2 CO2 + 4 Coenzyme A + 5 H2O + 10 Nicotinamide adenine dinucleotide phosphate + Phthiocerol precursor bound ACP  (cytosol)
   Genes: WP_013484237.1

8. PREPHACPH
   H2O + Phthiocerol precursor bound ACP → Acyl carrier protein + H+ + Phthiocerol precursor  (cytosol)

9. PHTHDLS
   H+ + Phthiocerol precursor → CO2 + Phthiodolone  (cytosol)

10. PHTHS
   S-Adenosyl-L-methionine + Nicotinamide adenine dinucleotide phosphate - reduced + Phthiodolone → S-Adenosyl-L-homocysteine + Nicotinamide adenine dinucleotide phosphate + Phthiocerol A  (cytosol)

Genes: WP_013484237.1, WP_013484236.1